Pentose phosphate pathway in Homo sapiens
Subsystem of blankName (saracardoso/Metabolic_Models), a genome-scale metabolic model of Homo sapiens. It holds 29 reactions and 29 genes.

reaction | equation | compartment | EC | gene rule | PMID
MAR04351 | ribose-5-phosphate ⇌ ribulose-5-phosphate | endoplasmic reticulum | 5.3.1.6 | RPIA | 14690456, 14988808, 15234337, 2843500
MAR04354 | ribose-1-phosphate → ribose-5-phosphate | cytosol | 5.4.2.2, 5.4.2.7 | PGM1 or PGM2 | 14953458, 3023765, 5769188, 8050998 Closed in the default model.
MAR04052 | ATP + ribose-5-phosphate → AMP + H+ + PRPP | cytosol | 2.7.6.1 | PRPS2 or PRPS1 or PRPS1L1 | 11101685, 7572345 Closed in the default model.
MAR04350 | ADP + H+ + ribose-5-phosphate ⇌ ATP + ribose | cytosol | 2.7.1.15 | BABAM2 or RBKS | 13295274, 17618002
MAR04841 | H+ + NADH + ribose ⇌ NAD+ + ribitol | cytosol | 1.2.1.5 | ALDH3B1 or ALDH3A1 or ALDH3B2 or ALDH1A3 | 15234337
MAR04352 | ribose-5-phosphate ⇌ ribulose-5-phosphate | cytosol | 5.3.1.6 | RPIA | 14690456, 14988808, 15234337, 2843500
Ribulose 5-Phosphate 3-Epimerase | 2 ribulose-5-phosphate ⇌ 2 D-xylulose-5-phosphate | cytosol | 5.1.3.1 | RPE | 4382012, 13575411
MAR04404 | D-xylulose-5-phosphate + erythrose-4-phosphate ⇌ fructose-6-phosphate + GAP | cytosol | 2.2.1.1 | TKTL1 or TKTL2 or TKT | 234468, 2495942, 2843500, 3089282, 5141430, 7115375, 7154948, 9924800
MAR04565 | GAP + sedoheptulose-7-phosphate ⇌ erythrose-4-phosphate + fructose-6-phosphate | cytosol | 2.2.1.2 | TALDO1 | 8549825
MAR04398 | 2-deoxy-D-ribose-5-phosphate ⇌ acetaldehyde + GAP | cytosol | 4.1.2.4 | DERA | 4989681, 9226884
MAR04501 | D-xylulose-5-phosphate + ribose-5-phosphate ⇌ GAP + sedoheptulose-7-phosphate | cytosol | 2.2.1.1 | TKTL1 or TKTL2 or TKT | 13385248, 2495942
MAR04477 | D-xylulose-5-phosphate → ribulose-5-phosphate | cytosol | 5.1.3.1 | RPE or RPEL1 | 15234337, 234468, 2843500 Closed in the default model.
MAR04567 | ADP + H+ + sedoheptulose-1,7-bisphosphate → ATP + sedoheptulose-7-phosphate | cytosol | 2.7.1.11 | PFKP or PFKL or PFKM | 4084320, 4272358 Closed in the default model.
MAR04568 | H+ + sedoheptulose-1,7-bisphosphate + UDP → sedoheptulose-7-phosphate + UTP | cytosol | 2.7.1.11 | PFKP or PFKL or PFKM | 11945275 Closed in the default model.
MAR04710 | 2-deoxy-D-ribose-1-phosphate ⇌ 2-deoxy-D-ribose-5-phosphate | cytosol | 5.4.2.7 | PGM2 or ST20 | 3023765
MAR08074 | ATP + deoxyribose → 2-deoxy-D-ribose-5-phosphate + ADP + H+ | cytosol | 2.7.1.15 | BABAM2 or RBKS | - Closed in the default model.
L-Arabinitol 4-Dehydrogenase | NAD+ + D-Arabitol ⇌ H+ + L-xylulose + NADH | cytosol | 3.1.1.4 | - | 16435225
Hydrolysis of Glycylphenylalanine | H2O + Glycyl-Phenylalanine → glycine + phenylalanine | cytosol | - | - | - Closed in the default model.
MAR04304 | glucose-6-phosphate + NADP+ → glucono-1,5-lactone-6-phosphate + H+ + NADPH | endoplasmic reticulum | 1.1.1.49 | G6PD | 15774558, 16756494, 2753047, 4169027
MAR04623 | glucono-1,5-lactone-6-phosphate + H2O → 6-phospho-D-gluconate + H+ | endoplasmic reticulum | 3.1.1.31 | H6PD or PGLS | 3858849, 3932573, 6852020, 971315
MAR04473 | 6-phospho-D-gluconate + NADP+ → CO2 + NADPH + ribulose-5-phosphate | endoplasmic reticulum | 1.1.1.44 | PGD | 12398160, 1504088, 15558954, 16756494, 2753047, 3943305, 6212636, 7194116, 7225115, 7623792
MAR08653 | glucono-1,5-lactone-6-phosphate + H+ + NADH ⇌ glucose-6-phosphate + NAD+ | endoplasmic reticulum | 3.1.1.31 | H6PD or PGLS | -
MAR04306 | glucono-1,5-lactone-6-phosphate + H+ + NADPH ⇌ glucose-6-phosphate + NADP+ | cytosol | 1.1.1.49 | G6PD | 15774558, 16756494, 2753047, 4169027
Glucose 6-Phosphate Dehydrogenase | 3 glucose-6-phosphate + 3 NADP+ → 3 glucono-1,5-lactone-6-phosphate + 3 H+ + 3 NADPH | cytosol | - | G6PD | 4382012, 13575411
MAR04625 | glucono-1,5-lactone-6-phosphate + H2O → 6-phospho-D-gluconate + H+ | cytosol | 3.1.1.31 | H6PD or PGLS | 3858849, 3932573, 6852020, 971315 Closed in the default model.
MAR04474 | 6-phospho-D-gluconate + NADP+ → CO2 + NADPH + ribulose-5-phosphate | cytosol | 1.1.1.44 | PGD | 12398160, 1504088, 15558954, 16756494, 2753047, 3943305, 6212636, 7194116, 7225115, 7623792
MAR04476 | 6-phospho-D-gluconate + ADP + H+ ⇌ ATP + D-gluconic acid | cytosol | 2.3.1.57 | SAT1 or SAT2 | 10978316
Phosphogluconate Dehydrogenase | 3 6-phospho-D-gluconate + 3 NADP+ → 3 CO2 + 3 NADPH + 3 ribulose-5-phosphate | cytosol | 1.1.1.44 | PGD | 4382012, 13575411
6-Phosphogluconolactonase | 3 glucono-1,5-lactone-6-phosphate + 3 H2O → 3 6-phospho-D-gluconate + 3 H+ | cytosol | 3.1.1.31 | PGLS | 4382012, 13575411

Genes: PRPS2, PRPS1, PRPS1L1, G6PD, BABAM2, RBKS, RPIA, PGM1, PGM2, DERA, TKTL1, TKTL2, TKT, PGD, SAT1, SAT2, RPE, RPEL1, TALDO1, PFKP, PFKL, PFKM, H6PD, PGLS, ST20, ALDH3B1, ALDH3A1, ALDH3B2, ALDH1A3